Vitamin B6 metabolism in Lentilactobacillus hilgardii DSM 20176 = ATCC 8290
Subsystem of Lactobacillus hilgardii DSM 20176 = ATCC 8290 (Tjmoutinho/Lactobacillus), a genome-scale metabolic model of Lentilactobacillus hilgardii DSM 20176 = ATCC 8290. It holds 7 reactions and 8 genes.
The model file names no subsystems; reactions are grouped by the subsystem or pathway that their identifiers have in BiGG, VMH, KEGG or MetaCyc, so a group may be only a fragment of its pathway.

1. D-erythrose 4-phosphate:NAD+ oxidoreductase, EC 1.2.1.72
   H2O + NAD + D-Erythrose4-phosphate → NADH + 2 H+ + 4-Phosphoerythronate  (cytosol)
   Genes: 1423757_._3_._peg_._1064 or 1423757_._3_._peg_._1590 or 1423757_._3_._peg_._635

2. ATP:pyridoxal 5'-phosphotransferase, EC 2.7.1.35
   ATP + Pyridoxal ⇌ ADP + Pyridoxal phosphate + H+  (cytosol)
   Genes: 1423757_._3_._peg_._555 or (1423757_._3_._peg_._1271 or 1423757_._3_._peg_._515)

3. O-Phospho-4-hydroxy-L-threonine phospho-lyase (adding water), EC 4.2.3.1
   H2O + 4-(Phosphonooxy)-threonine → Phosphate + 4-Hydroxy-L-threonine  (cytosol)
   Genes: 1423757_._3_._peg_._1270

4. ATP:pyridoxine 5'-phosphotransferase, EC 2.7.1.-, 2.7.1.35
   ATP + Pyridoxol ⇌ ADP + H+ + Pyridoxine phosphate  (cytosol)
   Genes: 1423757_._3_._peg_._555 or (1423757_._3_._peg_._1271 or 1423757_._3_._peg_._515)

5. ATP:pyridoxal 5'-phosphotransferase, EC 2.7.1.35
   ATP + PM ⇌ ADP + H+ + Pyridoxamine phosphate  (cytosol)
   Genes: 1423757_._3_._peg_._555 or (1423757_._3_._peg_._1271 or 1423757_._3_._peg_._515)

6. O-Phospho-4-hydroxy-L-threonine:2-oxoglutarate aminotransferase, EC 2.6.1.52
   2-Oxoglutarate + 4-(Phosphonooxy)-threonine ⇌ L-Glutamate + 2-Oxo-3-hydroxy-4-phosphobutanoate  (cytosol)
   Genes: 1423757_._3_._peg_._2411

7. Pyridoxal 5-phosphate synthase
   L-Glutamine + Glyceraldehyde3-phosphate + D-Ribulose5-phosphate → 3 H2O + Phosphate + Pyridoxal phosphate + L-Glutamate + H+  (cytosol)

Genes: 1423757_._3_._peg_._1064, 1423757_._3_._peg_._1590, 1423757_._3_._peg_._635, 1423757_._3_._peg_._555, 1423757_._3_._peg_._1271, 1423757_._3_._peg_._515, 1423757_._3_._peg_._1270, 1423757_._3_._peg_._2411